One subsystem of AGORA2 Oligella urethralis DNF00040, a genome-scale metabolic model of Oligella urethralis DNF00040, version 2.01: 5 reactions and 4 genes.
Reactions are grouped by the subsystem they have in other AGORA2 strains.

reaction | equation | compartment | EC | gene rule | PMID
Cytosine Deaminase | cytosine + Water + proton -> Ammonium + uracil | cytoplasm | 3.5.4.1 | HMPREF2130_RS01440 | -
DUTP Diphosphatase | dUTP + Water -> dUMP + proton + Diphosphate | cytoplasm | 3.6.1.-, 3.6.1.23, 3.6.1.9 | HMPREF2130_RS04575 | -
5-Nucleotidase (dUMP) | dUMP + Water -> Deoxyuridine + hydrogenphosphate | cytoplasm | 3.1.3.5, 3.1.3.89 | HMPREF2130_RS08635 | -
5-Methylcytosine aminohydrolase | 5-Methylcytosine + Water + proton -> Ammonium + Thymine | cytoplasm | 3.5.4.1 | HMPREF2130_RS01440 | -
P1,P4-Bis(5-nucleosyl)-tetraphosphate nucleotidohydrolase | Water + P1,P4-Bis(5-uridyl) tetraphosphate; UppppU <-> 2 proton + UMP + UTP | cytoplasm | 3.6.1.17 | HMPREF2130_RS09775 | -

Genes: HMPREF2130_RS01440, HMPREF2130_RS04575, HMPREF2130_RS08635, HMPREF2130_RS09775

Subsystem: Pyrimidine catabolism